Pathway: Bacterial chemotaxis - Paenibacillus sp. IHB B 3084
KEGG pathway paih02030
Organism: Paenibacillus sp. IHB B 3084 (Prokaryotes > Bacteria > Bacilli > Paenibacillus)
The steps and any description are KEGG's general ones. This genome's genes are matched to them by orthology.
Class: Cellular Processes > Cell motility

Chemotaxis is the process by which cells sense chemical gradients in their environment and then move towards more favorable conditions. In chemotaxis, events at the receptors control autophosphorylation of the CheA histidine kinase, and the phosphohistidine is the substrate for the response regulator CheY, which catalyzes the transfer of the phosphoryl group to a conserved aspartate. The resulting CheY-P can interact with the switch mechanism in the motor. This interaction causes a change in behavior, such as in direction or speed of rotation of flagella.

Interactions and regulation (reference wiring, genes placed by orthology)
* ASL14_01295 [cheA] activates ASL14_00195 [cheY]/ASL14_01345 [cheY] and ASL14_01300 [cheB] by phosphorylation.
* ASL14_01300 [cheB] activates and inhibits ASL14_01880 [mcp] group (ASL14_01880 [mcp], ASL14_01925 [mcp], ASL14_02885 [mcp], ASL14_04755 [mcp], ASL14_05315 [mcp], ASL14_06445 [mcp], ASL14_13115 [mcp], ASL14_13960 [mcp], ASL14_18050 [mcp], ASL14_18725 [mcp], ASL14_19395 [mcp], ASL14_19570 [mcp], ASL14_20485 [mcp], ASL14_20535 [mcp], ASL14_22140 [mcp], ASL14_22900 [mcp], ASL14_26115 [mcp]) by demethylation.
* ASL14_01880 [mcp] group activates the complex of ASL14_01290 [cheW]/ASL14_16155 [cheW] + ASL14_01295 [cheA].
* ASL14_00195 [cheY]/ASL14_01345 [cheY] acts indirectly on the complex of ASL14_01350 [fliN] + ASL14_01355 [fliM] + ASL14_01410 [fliG].
* ASL14_00195 [cheY]/ASL14_01345 [cheY] dissociates from ASL14_01285 [cheC].
* ASL14_01285 [cheC] binds ASL14_01280 [cheD].
* ASL14_01280 [cheD] activates ASL14_01880 [mcp] group.
* The complex of ASL14_01350 [fliN] + ASL14_01355 [fliM] + ASL14_01410 [fliG] acts indirectly on the complex of ASL14_11385 [motA]/ASL14_15050 [motA] + ASL14_11390 [motB]/ASL14_15045 [motB].
* ASL14_16780 [cheR]/ASL14_23345 [cheR] activates and inhibits ASL14_01880 [mcp] group by methylation.
* ASL14_17605 [cheX] inhibits ASL14_00195 [cheY]/ASL14_01345 [cheY] by dephosphorylation.
* ASL14_01350 [fliN] inhibits ASL14_00195 [cheY]/ASL14_01345 [cheY] by dephosphorylation.
* D-Ribose activates ASL14_06280 [rbsB]/ASL14_25010 [rbsB].

Genes
* ASL14_01880: chemotaxis protein [K03406]
* ASL14_01925: chemotaxis protein [K03406]
* ASL14_02885: chemotaxis protein [K03406]
* ASL14_04755: chemotaxis protein [K03406]
* ASL14_05315: chemotaxis protein [K03406]
* ASL14_06445: chemotaxis protein [K03406]
* ASL14_13115: chemotaxis protein [K03406]
* ASL14_13960: chemotaxis protein [K03406]
* ASL14_18050: chemotaxis protein [K03406]
* ASL14_18725: chemotaxis protein [K03406]
* ASL14_19395: chemotaxis protein [K03406]
* ASL14_19570: chemotaxis protein [K03406]
* ASL14_20485: chemotaxis protein [K03406]
* ASL14_20535: chemotaxis protein [K03406]
* ASL14_22140: chemotaxis protein [K03406]
* ASL14_22900: chemotaxis protein [K03406]
* ASL14_26115: chemotaxis protein [K03406]
* ASL14_06280: LacI family transcriptional regulator [K10439]
* ASL14_25010: D-ribose ABC transporter substrate-binding protein [K10439]
* ASL14_01295: chemotaxis protein CheA [K03407; EC 2.7.13.3]
* ASL14_01290: chemotaxis protein CheW [K03408]
* ASL14_16155: chemotaxis protein [K03408]
* ASL14_00195: two-component system response regulator [K03413]
* ASL14_01345: two-component system response regulator [K03413]
* ASL14_01285: CheY-P-specific phosphatase CheC [K03410]
* ASL14_17605: chemotaxis protein CheC [K03409]
* ASL14_01300: chemotaxis response regulator protein-glutamate methylesterase [K03412; EC 3.1.1.61, 3.5.1.44]
* ASL14_01280: chemotaxis protein CheD [K03411; EC 3.5.1.44]
* ASL14_16780: chemotaxis protein CheR [K00575; EC 2.1.1.80]
* ASL14_23345: chemotaxis protein CheR [K00575; EC 2.1.1.80]
* ASL14_01410: flagellar motor switch protein FliG [K02410]
* ASL14_01355: flagellar motor switch protein FliM [K02416]
* ASL14_01350: flagellar motor switch protein FliN [K02417]
* ASL14_11385: flagellar motor protein MotA [K02556]
* ASL14_15050: flagellar motor protein MotA [K02556]
* ASL14_11390: flagellar motor protein MotB [K02557]
* ASL14_15045: flagellar motor protein [K02557]
